AGORA2 Escherichia coli 5 2239: Squalene and cholesterol synthesis
Organism: Escherichia coli 5 2239
4 reactions and 7 genes.

reaction | equation | compartment | EC | gene rule | PMID
DPMVDc: Diphosphomevalonate Decarboxylase, Cytosol | (R)-5-Diphosphomevalonate + ATP => ADP + CO2 + Isopentenyl diphosphate + phosphate | cytosol | - | WP_000137640.1 | -
IPDDI: Isopentenyl-Diphosphate D-Isomerase | Isopentenyl diphosphate <=> Dimethylallyl diphosphate | cytosol | 5.3.3.2 | WP_001192814.1 or BD27_RS20080 | -
FDPDPL: (2E,6E)-farnesyl-diphosphate diphosphate-lyase(alpha-farnesene-forming) | Farnesyl diphosphate <=> alpha-Farnesene + Diphosphate | cytosol | - | WP_001297933.1 or BD27_RS17205 | -
MEVK1c: Mevalonate Kinase (ATP) Cytosol | ATP + (R)-mevalonate => (R)-5-phosphonatomevalonate(3-) + ADP + H+ | cytosol | - | BD27_RS17355 or WP_001219315.1 | -